A KEGG organism pathway
Organism: Enterobacter sp. SES19 (Prokaryotes > Bacteria > Enterobacteria > Enterobacter)
Genes are placed on KEGG's reference pathway by orthology. The organism may not use every step.
Only part of this genome's gene assignments is listed here.

Reaction sequence 1 (genes listed for only part of it):
1) GTP => Formamidopyrimidine nucleoside triphosphate. GTP + H2O <=> Formamidopyrimidine nucleoside triphosphate (R00428, EC 3.5.4.16). Catalysed by GTP cyclohydrolase IA: folE (GXP72_15570).
2) Formamidopyrimidine nucleoside triphosphate => 2,5-Diaminopyrimidine nucleoside triphosphate. Formamidopyrimidine nucleoside triphosphate + H2O <=> 2,5-Diaminopyrimidine nucleoside triphosphate + Formate (R05046, EC 3.5.4.16). Catalysed by GTP cyclohydrolase IA: folE.
3) 2,5-Diaminopyrimidine nucleoside triphosphate <=> 2,5-Diamino-6-(5'-triphosphoryl-3',4'-trihydroxy-2'-oxopentyl)-amino-4-oxopyrimidine (R05048, EC 3.5.4.16). Catalysed by GTP cyclohydrolase IA: folE.
4) 2,5-Diamino-6-(5'-triphosphoryl-3',4'-trihydroxy-2'-oxopentyl)-amino-4-oxopyrimidine => 7,8-Dihydroneopterin 3'-triphosphate. 7,8-Dihydroneopterin 3'-triphosphate + H2O <=> 2,5-Diamino-6-(5'-triphosphoryl-3',4'-trihydroxy-2'-oxopentyl)-amino-4-oxopyrimidine (R04639, EC 3.5.4.16). Catalysed by GTP cyclohydrolase IA: folE.
5) 7,8-Dihydroneopterin 3'-triphosphate => Dihydroneopterin phosphate. 7,8-Dihydroneopterin 3'-triphosphate + H2O <=> Dihydroneopterin phosphate + Diphosphate (R04638, EC 3.6.1.67). Catalysed by dihydroneopterin triphosphate diphosphatase: nudB (GXP72_14255).
6) Dihydroneopterin phosphate => 7,8-Dihydroneopterin. Reaction R04621.
* Alternative to steps 5-6: 7,8-Dihydroneopterin 3'-triphosphate => 7,8-Dihydroneopterin. 7,8-Dihydroneopterin 3'-triphosphate + 3 H2O <=> 7,8-Dihydroneopterin + 3 Orthophosphate (R04620, EC 3.1.3.1). Catalysed by alkaline phosphatase: phoA (GXP72_04725).
7) 7,8-Dihydroneopterin => 6-(Hydroxymethyl)-7,8-dihydropterin. 7,8-Dihydroneopterin <=> Glycolaldehyde + 6-(Hydroxymethyl)-7,8-dihydropterin (R03504, EC 4.1.2.25). Catalysed by 7,8-dihydroneopterin aldolase/epimerase/oxygenase: folB (GXP72_19455).
8) 6-(Hydroxymethyl)-7,8-dihydropterin => 6-Hydroxymethyl-7,8-dihydropterin diphosphate. ATP + 6-(Hydroxymethyl)-7,8-dihydropterin <=> AMP + 6-Hydroxymethyl-7,8-dihydropterin diphosphate (R03503, EC 2.7.6.3). Catalysed by 2-amino-4-hydroxy-6-hydroxymethyldihydropteridine diphosphokinase: folK (GXP72_03940).
9) From the product of step 7: 6-(Hydroxymethyl)-7,8-dihydropterin => Dihydropteroate. 6-(Hydroxymethyl)-7,8-dihydropterin + 4-Aminobenzoate <=> Dihydropteroate + H2O (R03066, EC 2.5.1.15). Catalysed by dihydropteroate synthase: folP (GXP72_20175).
10) From the product of step 8: 6-Hydroxymethyl-7,8-dihydropterin diphosphate => Dihydropteroate. 6-Hydroxymethyl-7,8-dihydropterin diphosphate + 4-Aminobenzoate <=> Diphosphate + Dihydropteroate (R03067, EC 2.5.1.15). Catalysed by dihydropteroate synthase: folP.
11) Dihydropteroate => Dihydrofolate. ATP + Dihydropteroate + L-Glutamate <=> ADP + Orthophosphate + Dihydrofolate (R02237, EC 6.3.2.12, 6.3.2.17). Catalysed by dihydrofolate synthase / folylpolyglutamate synthase: folC (GXP72_16135).
12) Dihydrofolate <=> Tetrahydrofolate. Tetrahydrofolate + NAD+ <=> Dihydrofolate + NADH + H+ (R00936, EC 1.5.1.3). Catalysed by dihydrofolate reductase: folA (GXP72_03465); dihydromonapterin reductase / dihydrofolate reductase: folM (GXP72_10005). Alternatively: Tetrahydrofolate + NADP+ <=> Dihydrofolate + NADPH + H+ (R00939, EC 1.5.1.3). Catalysed by dihydrofolate reductase: folA; dihydromonapterin reductase / dihydrofolate reductase: folM.

Reaction sequence 2:
1) GTP => Formamidopyrimidine nucleoside triphosphate. Reaction R00428 (folE), as in step 1 of reaction sequence 1.
2) Formamidopyrimidine nucleoside triphosphate => 2,5-Diaminopyrimidine nucleoside triphosphate. Reaction R05046 (folE), as in step 2 of reaction sequence 1.
3) 2,5-Diaminopyrimidine nucleoside triphosphate => 2,5-Diamino-6-(5'-triphosphoryl-3',4'-trihydroxy-2'-oxopentyl)-amino-4-oxopyrimidine. Reaction R05048 (folE), as in step 3 of reaction sequence 1.
4) 2,5-Diamino-6-(5'-triphosphoryl-3',4'-trihydroxy-2'-oxopentyl)-amino-4-oxopyrimidine => 7,8-Dihydroneopterin 3'-triphosphate. Reaction R04639 (folE), as in step 4 of reaction sequence 1.
5) 7,8-Dihydroneopterin 3'-triphosphate => 6-Carboxy-5,6,7,8-tetrahydropterin. 7,8-Dihydroneopterin 3'-triphosphate + H2O <=> 6-Carboxy-5,6,7,8-tetrahydropterin + Acetaldehyde + Triphosphate (R09959, EC 4.1.2.50). Catalysed by 6-pyruvoyltetrahydropterin/6-carboxytetrahydropterin synthase: queD (GXP72_18305).
6) 6-Carboxy-5,6,7,8-tetrahydropterin => 7-Carboxy-7-carbaguanine. 6-Carboxy-5,6,7,8-tetrahydropterin <=> 7-Carboxy-7-carbaguanine + Ammonia (R10002, EC 4.3.99.3). Catalysed by 7-carboxy-7-deazaguanine synthase: queE (GXP72_18310).
7) 7-Carboxy-7-carbaguanine => 7-Cyano-7-carbaguanine. 2 ATP + Ammonia + 7-Carboxy-7-carbaguanine <=> 2 AMP + 2 Diphosphate + 7-Cyano-7-carbaguanine (R09978, EC 6.3.4.20). Catalysed by 7-cyano-7-deazaguanine synthase: queC (GXP72_05040).
8) 7-Cyano-7-carbaguanine => 7-Aminomethyl-7-carbaguanine. 7-Aminomethyl-7-carbaguanine + 2 NADP+ <=> 7-Cyano-7-carbaguanine + 2 NADPH + 2 H+ (R07605, EC 1.7.1.13). Catalysed by 7-cyano-7-deazaguanine reductase: queF (GXP72_18405).

Reaction sequence 3 (genes listed for only part of it):
1) GTP => (8S)-3',8-Cyclo-7,8-dihydroguanosine 5'-triphosphate. GTP + S-Adenosyl-L-methionine + Reduced acceptor <=> (8S)-3',8-Cyclo-7,8-dihydroguanosine 5'-triphosphate + 5'-Deoxyadenosine + L-Methionine + Acceptor (R09394, EC 4.1.99.22). Catalysed by GTP 3',8-cyclase: moaA (GXP72_06685).
2) (8S)-3',8-Cyclo-7,8-dihydroguanosine 5'-triphosphate => Precursor Z. (8S)-3',8-Cyclo-7,8-dihydroguanosine 5'-triphosphate + H2O <=> Precursor Z + Diphosphate (R11372, EC 4.6.1.17). Catalysed by cyclic pyranopterin monophosphate synthase: moaC (GXP72_06695).
3) Precursor Z => Molybdopterin. Precursor Z + 2 Thiocarboxy-[sulfur-carrier protein] <=> Molybdopterin + 2 Sulfur-carrier protein (R09395, EC 2.8.1.12). Catalysed by molybdopterin synthase catalytic subunit: moaE (GXP72_06705).
4) Molybdopterin => Adenylated molybdopterin. ATP + Molybdopterin <=> Diphosphate + Adenylated molybdopterin (R09726, EC 2.7.7.75). Catalysed by molybdopterin adenylyltransferase: moaB (GXP72_06690); molybdopterin adenylyltransferase: mog (GXP72_03365).
5) Adenylated molybdopterin => Molybdoenzyme molybdenum cofactor. Reaction R09735.

Further reactions:
* GTP => 2,5-Diamino-6-(5-phospho-D-ribosylamino)pyrimidin-4(3H)-one. GTP + 4 H2O <=> Formate + 2,5-Diamino-6-(5-phospho-D-ribosylamino)pyrimidin-4(3H)-one + 2 Orthophosphate (R00425, EC 3.5.4.25). Catalysed by GTP cyclohydrolase II: ribA (GXP72_12985).
* 7,8-Dihydroneopterin 3'-triphosphate => 6-Pyruvoyltetrahydropterin. 7,8-Dihydroneopterin 3'-triphosphate <=> 6-Pyruvoyltetrahydropterin + Triphosphate (R04286, EC 4.2.3.12). Catalysed by 6-pyruvoyltetrahydropterin/6-carboxytetrahydropterin synthase: queD.
* 7,8-Dihydroneopterin 3'-triphosphate <=> 7,8-Dihydromonapterin 3'-triphosphate (R11082, EC 5.1.99.7). Catalysed by D-erythro-7,8-dihydroneopterin triphosphate epimerase: folX (GXP72_16075).
* 7,8-Dihydroneopterin => 7,8-Dihydroxanthopterin. 7,8-Dihydroneopterin + Oxygen <=> 7,8-Dihydroxanthopterin + Formate + Glycolaldehyde (R11037, EC 1.13.11.81). Catalysed by 7,8-dihydroneopterin aldolase/epimerase/oxygenase: folB.
* 7,8-Dihydroneopterin <=> 7,8-Dihydromonapterin (R11073, EC 5.1.99.8). Catalysed by 7,8-dihydroneopterin aldolase/epimerase/oxygenase: folB.
* 7,8-Dihydromonapterin => 5,6,7,8-Tetrahydromonapterin. 5,6,7,8-Tetrahydromonapterin + NADP+ <=> 7,8-Dihydromonapterin + NADPH + H+ (R11019, EC 1.5.1.50). Catalysed by dihydromonapterin reductase / dihydrofolate reductase: folM.
* Dihydrofolate <=> Folate. Dihydrofolate + NAD+ <=> Folate + NADH + H+ (R02235, EC 1.5.1.3). Catalysed by dihydrofolate reductase: folA.
* Folate => Tetrahydrofolate. Tetrahydrofolate + 2 NAD+ <=> Folate + 2 NADH + 2 H+ (R00937, EC 1.5.1.3). Catalysed by dihydrofolate reductase: folA.
* Tetrahydrofolate <=> THF-L-glutamate. ATP + Tetrahydrofolate + L-Glutamate <=> ADP + Orthophosphate + THF-L-glutamate (R00942, EC 6.3.2.17). Catalysed by dihydrofolate synthase / folylpolyglutamate synthase: folC.
* Folate => Tetrahydrofolate. Tetrahydrofolate + 2 NADP+ <=> Folate + 2 NADPH + 2 H+ (R00940, EC 1.5.1.3). Catalysed by dihydrofolate reductase: folA.
* Dihydrofolate <=> Folate. Dihydrofolate + NADP+ <=> Folate + NADPH + H+ (R02236, EC 1.5.1.3). Catalysed by dihydrofolate reductase: folA.
* 7,8-Dihydrobiopterin => Tetrahydrobiopterin. Tetrahydrobiopterin + NADP+ <=> 7,8-Dihydrobiopterin + NADPH + H+ (R11765, EC 1.5.1.3). Catalysed by dihydrofolate reductase: folA.
* Chorismate => 4-Amino-4-deoxychorismate. Chorismate + L-Glutamine <=> 4-Amino-4-deoxychorismate + L-Glutamate (R01716, EC 2.6.1.85). Catalysed by para-aminobenzoate synthetase component II: pabA (GXP72_21050); para-aminobenzoate synthetase component I: pabB (GXP72_13965).
* 4-Amino-4-deoxychorismate => 4-Aminobenzoate. 4-Amino-4-deoxychorismate <=> 4-Aminobenzoate + Pyruvate (R05553, EC 4.1.3.38). Catalysed by 4-amino-4-deoxychorismate lyase: pabC (GXP72_08740).
* THF-polyglutamate <=> THF-polyglutamate. ATP + THF-polyglutamate(n) + L-Glutamate <=> ADP + Orthophosphate + THF-polyglutamate(n+1) (R04241, EC 6.3.2.17). Catalysed by dihydrofolate synthase / folylpolyglutamate synthase: folC.

Name of this pathway: Folate biosynthesis - Enterobacter sp. SES19
KEGG pathway ente00790
Class: Metabolism > Metabolism of cofactors and vitamins

Modules complete in this genome:
* Tetrahydrofolate biosynthesis, GTP => THF (M00126)
* PreQ1 biosynthesis, GTP => 7-Aminomethyl-7-deazaguanine (M00988)
